One subsystem of 2702.185 (emmamglass/Gardnerella_Pangenome), a genome-scale metabolic model of Gardnerella vaginalis: 6 reactions and 9 genes.
The model file names no subsystems; reactions are grouped by the subsystem or pathway that their identifiers have in BiGG, VMH, KEGG or MetaCyc, so a group may be only a fragment of its pathway.
Identifiers like gva:HMPREF0424_1119 are KEGG genes, often of other species, which seem to stand in for this genome's matching genes.

- UDP-glucose <-> UDP-galactose in the cytosol. 4-epimerase (EC 5.1.3.2), encoded by gva:HMPREF0424_1119.
- UDP-galactose <-> UDP-D-galacto-1,4-furanose in the cytosol. UDP-D-galactopyranose furanomutase (EC 5.4.99.9), encoded by lacy:A4V08_23345 or gvg:HMPREF0421_20414.
- D-Galactose 1-phosphate + UDP-glucose <-> UDP-galactose + Glucose-1-phosphate in the cytosol. UDPglucose:alpha-D-galactose-1-phosphate uridylyltransferase (EC 2.7.7.12), encoded by gvg:HMPREF0421_21097 or gvh:HMPREF9231_0439.
- H2O -> beta D-Galactose in the cytosol. Galactan Galactohydrolase (EC 3.2.1.145, 3.2.1.23), encoded by arh:AHiyo8_44430 or lrs:PX52LOC_03356.
- beta-Lactose + H2O <-> beta D-Galactose + ALPHA-D-GLUCOSE in the cytosol. Lactose galactohydrolase (EC 3.2.1.108), encoded by lrs:PX52LOC_03356.
- Sucrose + H2O <-> D-Fructose + ALPHA-D-GLUCOSE in the cytosol. Sucrose Alpha-Glucohydrolase (EC 3.2.1.10, 3.2.1.20, 3.2.1.26), encoded by gvh:HMPREF9231_0082 or gwc:GWCH70_0704.

Subsystem: Galactose metabolism